iETEC_1333 (pascalaldo/bigg_models_data): Cysteine Metabolism
Organism: an organism or community that the file does not name
14 reactions and 23 genes.
The model file names no subsystems; reactions are grouped by the subsystem or pathway that their identifiers have in BiGG, VMH, KEGG or MetaCyc, so a group may be only a fragment of its pathway.

- Cys-Gly + H2O => L-Cysteine + Glycine in the cytosol. alanyl aminopeptidase (cys-gly) (EC 3.4.11.1, 3.4.11.2, 3.4.11.23), encoded by ETEC_0260 or ETEC_1000 or ETEC_4606 or ETEC_2680.
- L-Cysteine + H2O => Hydrogen sulfide + Ammonium + Pyruvate in the cytosol. Cysteine Desulfhydrase (EC 4.4.1.1, 4.4.1.28, 4.4.1.8), encoded by ETEC_3999 or ETEC_3280.
- O-Acetyl-L-serine + Hydrogen sulfide => Acetate + L-Cysteine + H+ in the cytosol. cysteine synthase (EC 2.5.1.47, 2.5.1.65), encoded by ETEC_2527 or ETEC_2534.
- D-Cysteine + H2O => Hydrogen sulfide + Ammonium + Pyruvate in the cytosol. D-cysteine desulfhydrase (EC 4.4.1.15), encoded by ETEC_2027.
- 3-Sulfino-L-alanine + 2 H+ => L-Alanine + sulfur dioxide in the cytosol. L-cysteine sulfinic acid desulfurase (EC 4.1.1.12, 4.4.1.1), encoded by ETEC_3000.
- Hydrogen cyanide + Mercaptopyruvate => H+ + Pyruvate + Thiocyanate in the cytosol. 3-mercaptopyruvate sulfurtransferase (EC 2.8.1.2), encoded by ETEC_2678.
- ATP + GTP + H2O + Sulfate => Adenosine 5'-phosphosulfate + GDP + Phosphate + Diphosphate in the cytosol. Sulfate adenyltransferase (EC 2.7.7.4), encoded by ETEC_2942 and ETEC_2943.
- Adenosine 5'-phosphosulfate + ATP => ADP + H+ + 3'-Phosphoadenylyl sulfate in the cytosol. adenylyl-sulfate kinase (EC 2.7.1.25), encoded by ETEC_2941.
- 3'-Phosphoadenylyl sulfate + Reduced thioredoxin => 2 H+ + Adenosine 3',5'-bisphosphate + Sulfite + Oxidized thioredoxin in the cytosol. phosphoadenylyl-sulfate reductase (thioredoxin) (EC 1.8.4.8), encoded by (ETEC_2955 and ETEC_2795) or (ETEC_2955 and ETEC_4063).
- H2O + Adenosine 3',5'-bisphosphate => AMP + Phosphate in the cytosol. 3',5'-bisphosphate nucleotidase (EC 3.1.3.7, 3.1.3.97), encoded by ETEC_4567.
- glutaredoxin (reduced) + 3'-Phosphoadenylyl sulfate => glutaredoxin (oxidized) + 2 H+ + Adenosine 3',5'-bisphosphate + Sulfite in the cytosol. phosphoadenylyl-sulfate reductase (glutaredoxin) (EC 1.8.4.8), encoded by (ETEC_2955 and ETEC_0916) or (ETEC_2955 and ETEC_1129) or (ETEC_2955 and ETEC_1689) or (ETEC_2955 and ETEC_3853).
- Acetyl-CoA + L-Serine <=> O-Acetyl-L-serine + CoA in the cytosol. serine O-acetyltransferase (EC 2.3.1.30), encoded by ETEC_3850.
- O-Acetyl-L-serine + Thiosulfate => Acetate + S-Sulfo-L-cysteine in the cytosol. O-acetyl-L-serine sulfhydrylase (EC 2.5.1.47), encoded by ETEC_2534.
- 2 Reduced glutathione + S-Sulfo-L-cysteine => L-Cysteine + Oxidized glutathione + H+ + Sulfite in the cytosol. S-sulfo-L-cysteine sulfite lyase, no gene assigned.

Genes: ETEC_2941, ETEC_0260, ETEC_1000, ETEC_4606, ETEC_2680, ETEC_4567, ETEC_2027, ETEC_3999, ETEC_3280, ETEC_2527, ETEC_2534, ETEC_3000, ETEC_2678, ETEC_2955, ETEC_2795, ETEC_4063, ETEC_0916, ETEC_1129, ETEC_1689, ETEC_3853, ETEC_2942, ETEC_2943, ETEC_3850